Pyruvate metabolism in Stenotrophomonas maltophilia RR 10
Subsystem of AGORA2 Stenotrophomonas maltophilia RR 10, a genome-scale metabolic model of Stenotrophomonas maltophilia RR 10, version 2.01. It holds 20 reactions and 31 genes.

reaction | equation | compartment | EC | gene rule | PMID
AACGLYDH: aldehyde dehydrogenase (aminoacetaldehyde, nad[c]) | Aminoacetaldehyde + H2O + NAD+ <=> Glycine + 2 H+ + NADH | cytosol | 1.2.1.3 | WP_019338472.1 | -
ACCOACL: Acetyl-CoA:carbon-dioxide ligase (ADP-forming) | Acetyl-CoA + Carboxybiotin-carboxyl-carrier protein => Holocarboxylase (biotin covalent bound to Lys residue of apoC) + Malonyl-CoA | cytosol | 6.4.1.2 | unknown gene and STMAL_RS0103040 | -
ACOAH: Acyl-CoA hydrolase | Acyl coenzyme A + H2O <=> R total + CoA + 2 H+ | cytosol | - | STMAL_RS0111875 | -
ACTD: acetoin dehydrogenase | (R)-Acetoin + NAD+ => Diacetyl + H+ + NADH | cytosol | 1.1.1.5 | STMAL_RS0102060 | -
ACTNR: (R)-Acetoin racemase | (R)-Acetoin <=> (S)-Acetoin | cytosol | - | STMAL_RS0118755 or WP_010482664.1 | -
ALCD19: alcohol dehydrogenase (glycerol) | D-Glyceraldehyde + H+ + NADH <=> Glycerol + NAD+ | cytosol | 1.1.1.1 | WP_019337251.1_A or WP_019338297.1 or WP_019337251.1_B or WP_005419275.1 or WP_019337852.1 or STMAL_RS0101580 or STMAL_RS0118445 | -
LCADi: Lactaldehyde Dehydrogenase | H2O + (S)-lactaldehyde + NAD+ => 2 H+ + L-lactate + NADH | cytosol | 1.2.1.22 | STMAL_RS0117395 | -
L_LACD: L-Lactate dehydrogenase, irreversible | 2 Ferricytochrome c + L-lactate => 2 Ferrocytochrome C + 2 H+ + Pyruvate | cytosol | - | STMAL_RS0112645 | -
ACHBS: 2-aceto-2-hydroxybutanoate synthase | 2-Oxobutanoate + H+ + Pyruvate => (S)-2-Aceto-2-hydroxybutanoate + CO2 | cytosol | 2.2.1.6 | K7574_RS17195 [WP_005410947.1] | -
LDH_D: D-Lactate Dehydrogenase | D-lactate + NAD+ <=> H+ + NADH + Pyruvate | cytosol | 1.1.1.28 | (STMAL_RS0114060 or WP_029550801.1 or STMAL_RS0112640) or (STMAL_RS0112640 or WP_029550801.1 or STMAL_RS0114060) | -
POX: pyruvate oxidase | H2O + Pyruvate + Ubiquinone-8 => Acetate + CO2 + Ubiquinol-8 | cytosol | 1.2.2.2 | STMAL_RS0119945 | -
ACKr: acetate kinase | Acetate + ATP <=> Acetyl phosphate + ADP | cytosol | 2.7.2.1 | - | -
PTAr: phosphotransacetylase | Acetyl-CoA + phosphate <=> Acetyl phosphate + CoA | cytosol | 2.3.1.8 | - | -
L_LACD2: L-Lactate dehydrogenase (ubiquinone) | L-lactate + Ubiquinone-8 => Pyruvate + Ubiquinol-8 | cytosol | 1.1.2.3 | STMAL_RS0112645 | -
L_LACD3: L-Lactate dehydrogenase (menaquinone) | L-lactate + Menaquinone 8 => Menaquinol 8 + Pyruvate | cytosol | 1.1.2.3 | STMAL_RS0112645 | -
PPC: phosphoenolpyruvate carboxylase | CO2 + H2O + Phosphoenolpyruvate => H+ + Oxaloacetate + phosphate | cytosol | 4.1.1.31 | STMAL_RS0114205 or WP_019338086.1 | -
D_LACD: D-Lactate dehydrogenase irreversible | 2 Ferricytochrome c + D-lactate => 2 Ferrocytochrome C + 2 H+ + Pyruvate | cytosol | 1.1.2.4, 1.1.2.5 | STMAL_RS0114060 or STMAL_RS0112640 or WP_029550801.1 | -
GLYOX: Hydroxyacylglutathione Hydrolase | H2O + (R)-S-lactoylglutathionate(1-) => Reduced glutathione + H+ + D-lactate | cytosol | 3.1.2.6 | WP_019336552.1_B or STMAL_RS0105335 or WP_019336552.1_A or STMAL_RS0103265 or STMAL_RS0102220 or STMAL_RS0112975 or WP_019336552.1_C | -
LGTHL: Lactoylglutathione Lyase | Reduced glutathione + methylglyoxal => (R)-S-lactoylglutathionate(1-) | cytosol | 4.4.1.5 | WP_019338852.1 or STMAL_RS0120990 | -
LDH_D2: D-lactate dehydrogenase | D-lactate + Ubiquinone-8 => Pyruvate + Ubiquinol-8 | cytosol | 1.1.2.4 | WP_029550801.1 or STMAL_RS0112640 or STMAL_RS0114060 | -